Cardiolipin Biosynthesis CL(14:1(9Z)/15:1(9Z)/20:1(11Z)/23:1(11Z)) (PW010983)

Organism: Saccharomyces cerevisiae S288C
Source: YMDB

Reactions of these enzymes among the pathway's metabolites:
1. PA(14:1(9Z)/15:1(9Z)) + Hydrogen Ion + Cytidine triphosphate => Pyrophosphate + CDP-DG(14:1(9Z)/15:1(9Z)); enzyme: Phosphatidate cytidylyltransferase (CDS1), Phosphatidate cytidylyltransferase, mitochondrial (TAM41)
2. CDP-DG(14:1(9Z)/15:1(9Z)) + Glycerol 3-phosphate => PGP(16:0/16:0) + Hydrogen Ion + Cytidine monophosphate; enzyme: CDP-diacylglycerol--glycerol-3-phosphate 3-phosphatidyltransferase (PGS1)
3. PGP(16:0/16:0) + water => phosphate + PG(16:0/16:0); enzyme: Phosphatidylglycerophosphatase GEP4, mitochondrial (GEP4)
4. PG(16:0/16:0) + CDP-DG(20:1(11Z)/23:1(11Z)) => Cytidine monophosphate + Hydrogen Ion + CL(14:1(9Z)/15:1(9Z)/20:1(11Z)/23:1(11Z)); enzyme: Cardiolipin synthase (CRD1)
5. CL(14:1(9Z)/15:1(9Z)/20:1(11Z)/23:1(11Z)) => 1-MLCL(0:0/16:0/16:0/16:0); enzyme: Cld1p (N1P9W4)
6. 2-MLCL(16:0/16:0/16:0/0:0) => CL(14:1(9Z)/15:1(9Z)/20:1(11Z)/23:1(11Z)); enzyme: Taz1p (N1NWI7)

Proteins:
Probable 1-acyl-sn-glycerol-3-phosphate acyltransferase (SLC1, YDL052C, P33333); Glycerol-3-phosphate O-acyltransferase 1 (GPT1, YBL011W, P32784); Glycerol-3-phosphate O-acyltransferase 2 (GPT2, YKR067W, P36148); Lysophospholipid acyltransferase (ALE1, YOR175C, Q08548); CDP-diacylglycerol--glycerol-3-phosphate 3-phosphatidyltransferase (PGS1, YCL004W, P25578); Phosphatidate cytidylyltransferase (CDS1, YBR029C, P38221); Cardiolipin synthase (CRD1, YDL142C, Q07560); Lipase 5 (TGL5, YOR081C, Q12043); Lipase 4 (TGL4, YKR089C, P36165); Phosphatidylglycerophosphatase GEP4, mitochondrial (GEP4, YHR100C, P38812); Taz1p (N1NWI7); Cld1p (N1P9W4); Mitochondrial distribution and morphology protein 35 (MDM35, YKL053C-A, O60200); Mitochondrial distribution and morphology protein 10 (MDM10, YAL010C, P18409); Maintenance of mitochondrial morphology protein 1 (MMM1, YLL006W, P41800); Mitochondrial distribution and morphology protein 34 (MDM34, YGL219C, P53083); Phosphatidate cytidylyltransferase, mitochondrial (TAM41, YGR046W, P53230); Protein UPS1, mitochondrial (UPS1, YLR193C, Q05776); Lysophosphatidic acid:oleoyl-CoA acyltransferase 1 (LOA1, YPR139C, Q06508); Mitochondrial distribution and morphology protein 12 (MDM12, YOL009C, Q92328)

Metabolites:
Coenzyme A; Glycerol 3-phosphate; Pyrophosphate; LPA(16:0/0:0); Cytidine triphosphate; Palmityl-CoA; Dihydroxyacetone phosphate; Cytidine monophosphate; NADPH; NADP; hexadec-2-enoyl-CoA; palmitoyl-CoA; hydron; water; phosphate; PA(16:0/16:1(9Z)); CL(14:1(9Z)/15:1(9Z)/20:1(11Z)/23:1(11Z)); 1-MLCL(0:0/16:0/16:0/16:0); 2-MLCL(16:0/16:0/16:0/0:0); CDP-DG(14:1(9Z)/15:1(9Z)); CDP-DG(20:1(11Z)/23:1(11Z)); PA(14:1(9Z)/15:1(9Z)); PGP(16:0/16:0); PG(16:0/16:0); Glycerone phosphate